One subsystem of Roseibacterium-elongatum (paromita98/RECONSTRUCTION-OF-GENOME-SCALE-METABOLIC-MODEL), a genome-scale metabolic model of Roseicyclus elongatus: 12 reactions and 2 genes.

- S-Adenosyl-L-methionine + 2-Hexaprenyl-6-methoxy-1,4-benzoquinone => H+ + S-Adenosyl-homocysteine + 2-Hexaprenyl-3-methyl-6-methoxy-1,4-benzoquinone in the cytosol. rxn03391 (EC 2.1.1.201), encoded by NZ_CP004372_1_1295062_1295823.
- S-Adenosyl-L-methionine + 2-Octaprenyl-6-hydroxyphenol <=> H+ + S-Adenosyl-homocysteine + 2-Octaprenyl-6-methoxyphenol in the cytosol. S-adenosyl-L-methionine:3-(all-trans-octaprenyl)benzene-1,2-diol 2-O-methyltransferase (EC 2.1.1.222), encoded by NZ_CP004372_1_938916_939668.
- S-Adenosyl-L-methionine + 3-Demethylubiquinone-9 <=> S-Adenosyl-homocysteine + Ubiquinone-9 in the cytosol. S-adenosyl-L-methionine:2-nonaprenyl-3-methyl-5-hydroxy-6-methoxy-1,4-benzoquinone 3-O-methyltransferase (EC 2.1.1.64), encoded by NZ_CP004372_1_938916_939668.
- S-Adenosyl-L-methionine + 2-Octaprenyl-3-methyl-5-hydroxy-6-methoxy-1,4-benzoquinol <=> H+ + S-Adenosyl-homocysteine + Ubiquinol-8 in the cytosol. 5-demethylubiquinone-8 methyltransferase (EC 2.1.1.64), encoded by NZ_CP004372_1_938916_939668.
- S-Adenosyl-L-methionine + 2-Octaprenyl-3-methyl-5-hydroxy-6-methoxy-1,4-benzoquinone <=> H+ + S-Adenosyl-homocysteine + Ubiquinone-8 in the cytosol. 3-demethylubiquinone-9 3-o-methyltransferase (EC 2.1.1.64), encoded by NZ_CP004372_1_938916_939668.
- S-Adenosyl-L-methionine + 3-Polyprenylcatechol <=> H+ + S-Adenosyl-homocysteine + 2-Polyprenyl-6-methoxyphenol in the cytosol. S-adenosyl-L-methionine:3-polyprenylcatechol 1-O-methyltransferase (EC 2.1.1.222), encoded by NZ_CP004372_1_938916_939668.
- S-Adenosyl-L-methionine + 2-Polyprenyl-3-methyl-5-hydroxy-6-methoxy-1,4-benzoquinone <=> H+ + S-Adenosyl-homocysteine + Q in the cytosol. R08781 (EC 2.1.1.64), encoded by NZ_CP004372_1_938916_939668.
- S-Adenosyl-L-methionine + 2-Octaprenyl-6-methoxy-1,4-benzoquinone => H+ + S-Adenosyl-homocysteine + 2-Octaprenyl-3-methyl-6-methoxy-1,4-benzoquinone in the cytosol. rxn03397_c0 (EC 2.1.1.201), encoded by NZ_CP004372_1_1295062_1295823.
- 4-Hydroxybenzoate + all-trans-Hexaprenyl diphosphate => PPi + H+ + 3-Hexaprenyl-4-hydroxybenzoate in the cytosol. rxn03894 (EC 2.5.1.39), no gene assigned.
- 4-Hydroxybenzoate + Solanesyl diphosphate => PPi + H+ + Nonaprenyl-4-hydroxybenzoate in the cytosol. solanesyl-diphosphate:4-hydroxybenzoate nonaprenyltransferase (EC 2.5.1.39), no gene assigned.
- S-Adenosyl-L-methionine + 2-Octaprenyl-6-methoxy-1,4-benzoquinol => H+ + S-Adenosyl-homocysteine + 2-Octaprenyl3-methyl-6-methoxy- 1,4-benzoquinol in the cytosol. 2-Octaprenyl-6-methoxy-benzoquinol methylase (EC 2.1.1.201), encoded by NZ_CP004372_1_1295062_1295823.
- S-Adenosyl-L-methionine + 2-Polyprenyl-6-methoxy-1,4-benzoquinone => H+ + S-Adenosyl-homocysteine + 2-Polyprenyl-3-methyl-6-methoxy-1,4-benzoquinone in the cytosol. R08774 (EC 2.1.1.201), encoded by NZ_CP004372_1_1295062_1295823.

Genes: NZ_CP004372_1_1295062_1295823, NZ_CP004372_1_938916_939668

Subsystem: ubiquinol-9 biosynthesis (prokaryotic)